Glycolysis / Gluconeogenesis in an organism or community that the file does not name
Subsystem of JB_bin_2_pep (JianfengLiu1/Biohydrogen_GEMs_iMeta), a genome-scale metabolic model of an organism or community that the file does not name. It holds 20 reactions and 21 genes.
The model file names no subsystems; reactions are grouped by the subsystem or pathway that their identifiers have in BiGG, VMH, KEGG or MetaCyc, so a group may be only a fragment of its pathway.

reaction | equation | compartment | EC | gene rule | PMID
Glucose 6 phosphate isomerase | Beta D glucose 6 phosphate ⇌ D-Fructose 6-phosphate | cytosol | 5.3.1.9 | JB_bin_2_GM000973 | -
Fructose 6-phosphate aldolase | D-Fructose 6-phosphate ⇌ Dihydroxyacetone + Glyceraldehyde 3-phosphate | cytosol | 4.1.2 | - | -
Fructose-bisphosphate aldolase | D-Fructose 1,6-bisphosphate ⇌ Dihydroxyacetone phosphate + Glyceraldehyde 3-phosphate | cytosol | 4.1.2.13 | JB_bin_2_GM000212 | -
Triose-phosphate isomerase | Dihydroxyacetone phosphate ⇌ Glyceraldehyde 3-phosphate | cytosol | 5.3.1.1 | JB_bin_2_GM000525 | -
Glyceraldehyde-3-phosphate dehydrogenase | Glyceraldehyde 3-phosphate + NAD+ + Phosphate ⇌ 3-Phospho-D-glyceroyl phosphate + H+ + NADH | cytosol | 1.2.1.12, 1.2.1.59 | JB_bin_2_GM000353 | -
Glyceraldehyde-3-phosphate dehydrogenase (NAD(P)+) (phosphorylating) | 3-Phospho-D-glyceroyl phosphate + H+ + NADPH → Glyceraldehyde 3-phosphate + NADP+ + Phosphate | cytosol | 1.2.1.13, 1.2.1.59 | JB_bin_2_GM000353 | -
Phosphofructokinase | ATP + D-Fructose 6-phosphate → ADP + D-Fructose 1,6-bisphosphate + H+ | cytosol | 2.7.1.11 | JB_bin_2_GM000621 | -
Glucose-6-phosphate isomerase | D-Glucose 6-phosphate ⇌ D-Fructose 6-phosphate | cytosol | 5.3.1.9 | JB_bin_2_GM000973 | -
Glucose-6-phosphateisomerase,glycosome | Alpha-D-glucose 6 phosphate ⇌ D-Fructose 6-phosphate | cytosol | - | JB_bin_2_GM000973 | -
Aldose 1-epimerase (glucose) | D-Glucose (glc__bD_c) ⇌ D-Glucose (glc__D_c) | cytosol | - | JB_bin_2_GM000838 | -
GalMr_2 | Alpha D-glucose ⇌ D-Glucose | cytosol | - | JB_bin_2_GM000561 | -
Hexokinase (D-glucose:ATP) | ATP + D-Glucose → ADP + D-Glucose 6-phosphate + H+ | cytosol | 2.7.1.1, 2.7.1.2 | JB_bin_2_GM000060 or JB_bin_2_GM000616 | -
Glycine-cleavage complex | Dihydrolipolprotein H2S2X + NAD+ → H+ + Lipoylprotein S2X + NADH | cytosol | 1.8.1.4 | JB_bin_2_GM001651 or (JB_bin_2_GM000602 and JB_bin_2_GM000603) or (JB_bin_2_GM000602 and JB_bin_2_GM000603 and JB_bin_2_GM000604) | -
Glucose-1-phosphate adenylyltransferase | ATP + D-Glucose 1-phosphate + H+ → ADPglucose + Diphosphate | cytosol | 2.7.7.27 | JB_bin_2_GM000040 | -
Glucokinase/hexokinase (glc-A) | ATP + Alpha D-glucose → ADP + Alpha-D-glucose 6 phosphate + H+ | cytosol | - | JB_bin_2_GM000060 or JB_bin_2_GM000616 | -
Phosphoglucomutase | D-Glucose 1-phosphate ⇌ Alpha-D-glucose 6 phosphate | cytosol | 5.4.2.2, 5.4.2.5 | JB_bin_2_GM000972 or JB_bin_2_GM001046 | -
Pyruvate dehydrogenase | CoA + NAD+ + Pyruvate → Acetyl-CoA + CO2 + NADH | cytosol | 1.2.1.51, 1.2.4.1, 1.8.1.4, 2.3.1.12 | JB_bin_2_GM001651 | -
Phosphoenolpyruvate carboxykinase (GTP) | GTP + Oxaloacetate → CO2 + GDP + Phosphoenolpyruvate | cytosol | 4.1.1.32 | JB_bin_2_GM000307 | -
Phosphoglycerate mutase | D-Glycerate 2-phosphate ⇌ 3-Phospho-D-glycerate | cytosol | 5.4.2.1, 5.4.2.11, 5.4.2.12 | JB_bin_2_GM000526 or JB_bin_2_GM000668 | -
Pyruvate-ferredoxin oxidoreductase | CoA + 2 Oxidized ferredoxin + Pyruvate → Acetyl-CoA + CO2 + 2 Reduced ferredoxin + H+ | cytosol | 1.2.7.1, 1.2.7.11 | JB_bin_2_GM000905 and JB_bin_2_GM001024 | -